Cell Envelope Biosynthesis in Neisseria mucosa C102
Subsystem of EMBL GEMs Neisseria mucosa C102, a genome-scale metabolic model of Neisseria mucosa C102. It holds 112 reactions and 32 genes.
The model file names no subsystems; reactions are grouped by the subsystem or pathway that their identifiers have in BiGG, VMH, KEGG or MetaCyc, so a group may be only a fragment of its pathway.

- Acetoacetyl-ACP + H+ + NADPH ⇌ (3R)-3-Hydroxyacyl-[acyl-carrier protein] + NADP+ in the cytosol. 3-oxoacyl-[acyl-carrier-protein] reductase (n-C4:0) (EC 1.1.1.100), encoded by WP_003748942.1.
- (3R)-3-Hydroxyacyl-[acyl-carrier protein] → But-2-enoyl-[acyl-carrier protein] + H2O in the cytosol. 3-hydroxyacyl-[acyl-carrier-protein] dehydratase (n-C4:0) (EC 4.2.1.58), encoded by WP_003681704.1.
- But-2-enoyl-[acyl-carrier protein] + H+ + NADH → Butyryl-ACP (n-C4:0ACP) + NAD+ in the cytosol. Enoyl-[acyl-carrier-protein] reductase (NADH) (n-C4:0) (EC 2.3.1.-), encoded by WP_003748060.1.
- Butyryl-ACP (n-C4:0ACP) + H+ + Malonyl-[acyl-carrier protein] → 3-Oxohexanoyl-[acyl-carrier protein] + Acyl carrier protein + CO2 in the cytosol. 3-oxoacyl-[acyl-carrier-protein] synthase (n-C6:0) (EC 2.3.1.86), encoded by WP_003747360.1 or WP_003748072.1 or WP_003748928.1 or WP_036493600.1.
- 3-Oxohexanoyl-[acyl-carrier protein] + H+ + NADPH ⇌ (R)-3-Hydroxyhexanoyl-[acyl-carrier protein] + NADP+ in the cytosol. 3-oxoacyl-[acyl-carrier-protein] reductase (n-C6:0) (EC 2.3.1.86), encoded by WP_003748942.1.
- (R)-3-Hydroxyhexanoyl-[acyl-carrier protein] → H2O + Trans-Hex-2-enoyl-[acyl-carrier protein] in the cytosol. 3-hydroxyacyl-[acyl-carrier-protein] dehydratase (n-C6:0) (EC 4.2.1.59), encoded by WP_003681704.1.
- H+ + NADH + Trans-Hex-2-enoyl-[acyl-carrier protein] → Hexanoyl-ACP (n-C6:0ACP) + NAD+ in the cytosol. Enoyl-[acyl-carrier-protein] reductase (NADH) (n-C6:0) (EC 2.3.1.-), encoded by WP_003748060.1.
- H+ + Hexanoyl-ACP (n-C6:0ACP) + Malonyl-[acyl-carrier protein] → 3-Oxooctanoyl-[acyl-carrier protein] + Acyl carrier protein + CO2 in the cytosol. 3-oxoacyl-[acyl-carrier-protein] synthase (n-C8:0) (EC 2.3.1.86), encoded by WP_003747360.1 or WP_003748072.1 or WP_003748928.1 or WP_036493600.1.
- 3-Oxooctanoyl-[acyl-carrier protein] + H+ + NADPH ⇌ (R)-3-Hydroxyoctanoyl-[acyl-carrier protein] + NADP+ in the cytosol. 3-oxoacyl-[acyl-carrier-protein] reductase (n-C8:0) (EC 2.3.1.86), encoded by WP_003748942.1.
- (R)-3-Hydroxyoctanoyl-[acyl-carrier protein] → H2O + Trans-Oct-2-enoyl-[acyl-carrier protein] in the cytosol. 3-hydroxyacyl-[acyl-carrier-protein] dehydratase (n-C8:0) (EC 4.2.1.59), encoded by WP_003681704.1.
- H+ + NADH + Trans-Oct-2-enoyl-[acyl-carrier protein] → NAD+ + Octanoyl-ACP (n-C8:0ACP) in the cytosol. Enoyl-[acyl-carrier-protein] reductase (NADH) (n-C8:0) (EC 2.3.1.-), encoded by WP_003748060.1.
- H+ + Malonyl-[acyl-carrier protein] + Octanoyl-ACP (n-C8:0ACP) → 3-Oxodecanoyl-[acyl-carrier protein] + Acyl carrier protein + CO2 in the cytosol. 3-oxoacyl-[acyl-carrier-protein] synthase (n-C10:0) (EC 2.3.1.86), encoded by WP_003747360.1 or WP_003748072.1 or WP_003748928.1 or WP_036493600.1.
- 3-Oxodecanoyl-[acyl-carrier protein] + H+ + NADPH ⇌ (R)-3-Hydroxydecanoyl-[acyl-carrier protein] + NADP+ in the cytosol. 3-oxoacyl-[acyl-carrier-protein] reductase (n-C10:0) (EC 2.3.1.86), encoded by WP_003748942.1.
- (R)-3-Hydroxydecanoyl-[acyl-carrier protein] → H2O + Trans-Dec-2-enoyl-[acyl-carrier protein] in the cytosol. 3-hydroxyacyl-[acyl-carrier-protein] dehydratase (n-C10:0) (EC 4.2.1.59), encoded by WP_003681704.1.
- H+ + NADH + Trans-Dec-2-enoyl-[acyl-carrier protein] → Decanoyl-ACP (n-C10:0ACP) + NAD+ in the cytosol. Enoyl-[acyl-carrier-protein] reductase (NADH) (n-C10:0) (EC 2.3.1.-), encoded by WP_003748060.1.
- Decanoyl-ACP (n-C10:0ACP) + H+ + Malonyl-[acyl-carrier protein] → 3-Oxododecanoyl-[acyl-carrier protein] + Acyl carrier protein + CO2 in the cytosol. 3-oxoacyl-[acyl-carrier-protein] synthase (n-C12:0) (EC 2.3.1.86), encoded by WP_003747360.1 or WP_003748072.1 or WP_003748928.1 or WP_036493600.1.
- 3-Oxododecanoyl-[acyl-carrier protein] + H+ + NADPH ⇌ (R)-3-Hydroxydodecanoyl-[acyl-carrier protein] + NADP+ in the cytosol. 3-oxoacyl-[acyl-carrier-protein] reductase (n-C12:0) (EC 2.3.1.86), encoded by WP_003748942.1.
- (R)-3-Hydroxydodecanoyl-[acyl-carrier protein] → H2O + Trans-Dodec-2-enoyl-[acyl-carrier protein] in the cytosol. 3-hydroxyacyl-[acyl-carrier-protein] dehydratase (n-C12:0) (EC 4.2.1.59), encoded by WP_003681704.1.
- H+ + NADH + Trans-Dodec-2-enoyl-[acyl-carrier protein] → Dodecanoyl-ACP (n-C12:0ACP) + NAD+ in the cytosol. Enoyl-[acyl-carrier-protein] reductase (NADH) (n-C12:0) (EC 2.3.1.-), encoded by WP_003748060.1.
- Dodecanoyl-ACP (n-C12:0ACP) + H+ + Malonyl-[acyl-carrier protein] → 3-Oxotetradecanoyl-[acyl-carrier protein] + Acyl carrier protein + CO2 in the cytosol. 3-oxoacyl-[acyl-carrier-protein] synthase (n-C14:0) (EC 2.3.1.86), encoded by WP_003747360.1 or WP_003748072.1 or WP_003748928.1 or WP_036493600.1.
- 3-Oxotetradecanoyl-[acyl-carrier protein] + H+ + NADPH ⇌ (R)-3-Hydroxytetradecanoyl-[acyl-carrier protein] + NADP+ in the cytosol. 3-oxoacyl-[acyl-carrier-protein] reductase (n-C14:0) (EC 2.3.1.86), encoded by WP_003748942.1.
- (R)-3-Hydroxytetradecanoyl-[acyl-carrier protein] → H2O + Trans-Tetradec-2-enoyl-[acyl-carrier protein] in the cytosol. 3-hydroxyacyl-[acyl-carrier-protein] dehydratase (n-C14:0) (EC 4.2.1.59), encoded by WP_003681704.1.
- H+ + NADH + Trans-Tetradec-2-enoyl-[acyl-carrier protein] → Myristoyl-ACP (n-C14:0ACP) + NAD+ in the cytosol. Enoyl-[acyl-carrier-protein] reductase (NADH) (n-C14:0) (EC 2.3.1.-), encoded by WP_003748060.1.
- H+ + Malonyl-[acyl-carrier protein] + Myristoyl-ACP (n-C14:0ACP) → 3-Oxohexadecanoyl-[acyl-carrier protein] + Acyl carrier protein + CO2 in the cytosol. 3-oxoacyl-[acyl-carrier-protein] synthase (n-C16:0) (EC 2.3.1.86), encoded by WP_003747360.1 or WP_003748072.1 or WP_003748928.1 or WP_036493600.1.
- 3-Oxohexadecanoyl-[acyl-carrier protein] + H+ + NADPH ⇌ R-3-hydroxypalmitoyl-[acyl-carrier protein] + NADP+ in the cytosol. 3-oxoacyl-[acyl-carrier-protein] reductase (n-C16:0) (EC 2.3.1.86), encoded by WP_003748942.1.
- R-3-hydroxypalmitoyl-[acyl-carrier protein] → H2O + Trans-Hexadec-2-enoyl-[acyl-carrier protein] in the cytosol. 3-hydroxyacyl-[acyl-carrier-protein] dehydratase (n-C16:0) (EC 4.2.1.59), encoded by WP_003681704.1.
- H+ + NADH + Trans-Hexadec-2-enoyl-[acyl-carrier protein] → NAD+ + Palmitoyl-ACP (n-C16:0ACP) in the cytosol. Enoyl-[acyl-carrier-protein] reductase (NADH) (n-C16:0) (EC 1.3.1.9), encoded by WP_003748060.1.
- H+ + Malonyl-[acyl-carrier protein] + Palmitoyl-ACP (n-C16:0ACP) → 3-Oxooctadecanoyl-[acyl-carrier protein] + Acyl carrier protein + CO2 in the cytosol. 3-oxoacyl-[acyl-carrier-protein] synthase (n-C18:0) (EC 2.3.1.41), encoded by WP_003747360.1 or WP_003748072.1 or WP_003748928.1 or WP_036493600.1.
- 3-Oxooctadecanoyl-[acyl-carrier protein] + H+ + NADPH ⇌ (R)-3-Hydroxyoctadecanoyl-[acyl-carrier protein] + NADP+ in the cytosol. 3-oxoacyl-[acyl-carrier-protein] reductase (n-C18:0) (EC 1.1.1.100), encoded by WP_003748942.1.
- (R)-3-Hydroxyoctadecanoyl-[acyl-carrier protein] → H2O + Trans-octadec-2-enoyl-[acyl-carrier protein] in the cytosol. 3-hydroxyacyl-[acyl-carrier-protein] dehydratase (n-C18:0) (EC 4.2.1.61), encoded by WP_003681704.1.
- H+ + NADH + Trans-octadec-2-enoyl-[acyl-carrier protein] → NAD+ + Octadecanoyl-ACP (n-C18:0ACP) in the cytosol. Enoyl-[acyl-carrier-protein] reductase (NADH) (n-C18:0) (EC 1.3.1.9), encoded by WP_003748060.1.
- H+ + NADPH + Trans-octadec-2-enoyl-[acyl-carrier protein] → NADP+ + Octadecanoyl-ACP (n-C18:0ACP) in the cytosol. Enoyl-[acyl-carrier-protein] reductase (NADPH) (n-C18:0) (EC 1.3.1.10), encoded by WP_003748060.1.
- Acyl carrier protein + ATP + Tetradecanoate (n-C14:0) → AMP + Myristoyl-ACP (n-C14:0ACP) + Diphosphate in the cytosol. Acyl-[acyl-carrier-protein] synthetase (n-C14:0) (EC 6.2.1.20), encoded by WP_003746061.1.
- Acyl carrier protein + ATP + Tetradecenoate (n-C14:1) → AMP + Diphosphate + Cis-tetradec-7-enoyl-[acyl-carrier protein] (n-C14:1) in the cytosol. Acyl-[acyl-carrier-protein] synthetase  (n-C14:1) (EC 6.2.1.20), encoded by WP_003746061.1.
- H+ + Malonyl-[acyl-carrier protein] + Cis-tetradec-7-enoyl-[acyl-carrier protein] (n-C14:1) → 3-oxo-cis-palm-9-eoyl-[acyl-carrier protein] + Acyl carrier protein + CO2 in the cytosol. 3-oxoacyl-[acyl-carrier-protein] synthase (n-C16:1) (EC 2.3.1.41), encoded by WP_003747360.1 or WP_003748072.1 or WP_003748928.1 or WP_036493600.1.
- 3-oxo-cis-palm-9-eoyl-[acyl-carrier protein] + H+ + NADPH → (R)-3-hydroxy-cis-palm-9-eoyl-[acyl-carrier protein] + NADP+ in the cytosol. 3-oxoacyl-[acyl-carrier-protein] reductase (n-C16:1) (EC 1.1.1.100), encoded by WP_003748942.1.
- (R)-3-hydroxy-cis-palm-9-eoyl-[acyl-carrier protein] → H2O + Trans-3-cis-9-palmitoleoyl-[acyl-carrier protein] in the cytosol. 3-hydroxyacyl-[acyl-carrier-protein] dehydratase (n-C16:1) (EC 4.2.1.61), encoded by WP_003681704.1.
- H+ + NADH + Trans-3-cis-9-palmitoleoyl-[acyl-carrier protein] → Cis-hexadec-9-enoyl-[acyl-carrier protein] (n-C16:1) + NAD+ in the cytosol. Enoyl-[acyl-carrier-protein] reductase (NADH) (n-C16:1) (EC 1.3.1.9), encoded by WP_003748060.1.
- H+ + Cis-hexadec-9-enoyl-[acyl-carrier protein] (n-C16:1) + Malonyl-[acyl-carrier protein] → 3-oxo-cis-vacc-11-enoyl-[acyl-carrier protein] + Acyl carrier protein + CO2 in the cytosol. 3-oxoacyl-[acyl-carrier-protein] synthase (n-C18:1) (EC 2.3.1.179), encoded by WP_003747360.1 or WP_003748072.1 or WP_003748928.1 or WP_036493600.1.
- 3-oxo-cis-vacc-11-enoyl-[acyl-carrier protein] + H+ + NADPH → (R)-3-hydroxy-cis-vacc-11-enoyl-[acyl-carrier protein] + NADP+ in the cytosol. 3-oxoacyl-[acyl-carrier-protein] reductase (n-C18:1) (EC 1.1.1.100), encoded by WP_003748942.1.
- (R)-3-hydroxy-cis-vacc-11-enoyl-[acyl-carrier protein] → H2O + Trans-3-cis-11-vacceoyl-[acyl-carrier protein] in the cytosol. 3-hydroxyacyl-[acyl-carrier-protein] dehydratase (n-C18:1) (EC 4.2.1.61), encoded by WP_003681704.1.
- H+ + NADH + Trans-3-cis-11-vacceoyl-[acyl-carrier protein] → NAD+ + Cis-octadec-11-enoyl-[acyl-carrier protein] (n-C18:1) in the cytosol. Enoyl-[acyl-carrier-protein] reductase (NADH) (n-C18:1) (EC 1.3.1.9), encoded by WP_003748060.1.
- H+ + NADPH + Trans-3-cis-11-vacceoyl-[acyl-carrier protein] → NADP+ + Cis-octadec-11-enoyl-[acyl-carrier protein] (n-C18:1) in the cytosol. Enoyl-[acyl-carrier-protein] reductase (NADPH) (n-C18:1) (EC 1.3.1.10), encoded by WP_003748060.1.
- Acyl carrier protein + ATP + Hexadecanoate (n-C16:0) → AMP + Palmitoyl-ACP (n-C16:0ACP) + Diphosphate in the cytosol. Acyl-[acyl-carrier-protein] synthetase  (n-C16:0) (EC 6.2.1.20), encoded by WP_003746061.1.
- Acyl carrier protein + ATP + Hexadecenoate (n-C16:1) → AMP + Cis-hexadec-9-enoyl-[acyl-carrier protein] (n-C16:1) + Diphosphate in the cytosol. Acyl-[acyl-carrier-protein] synthetase  (n-C16:1), encoded by WP_003746061.1.
- Acyl carrier protein + ATP + Octadecenoate (n-C18:1) → AMP + Cis-octadec-11-enoyl-[acyl-carrier protein] (n-C18:1) + Diphosphate in the cytosol. Acyl-[acyl-carrier-protein] synthetase  (n-C18:1), encoded by WP_003746061.1.
- Acyl carrier protein + ATP + Octadecanoate (n-C18:0) → AMP + Octadecanoyl-ACP (n-C18:0ACP) + Diphosphate in the cytosol. Acyl-[acyl-carrier-protein] synthetase  (n-C18:0) (EC 6.2.1.20), encoded by WP_003746061.1.
- Acyl carrier protein + ATP + Dodecanoate (n-C12:0) → AMP + Dodecanoyl-ACP (n-C12:0ACP) + Diphosphate in the cytosol. Acyl-[acyl-carrier-protein] synthetase  (n-C12:0) (EC 6.2.1.), encoded by WP_003746061.1.
- Acyl carrier protein + ATP + Decanoate (n-C10:0) → AMP + Decanoyl-ACP (n-C10:0ACP) + Diphosphate in the cytosol. Acyl-[acyl-carrier-protein] synthetase  (n-C10:0) (EC 6.2.1.20), encoded by WP_003746061.1.
- Acyl carrier protein + ATP + Octanoate (n-C8:0) → AMP + Octanoyl-ACP (n-C8:0ACP) + Diphosphate in the cytosol. Acyl-[acyl-carrier-protein] synthetase  (n-C8:0) (EC 6.2.1.), encoded by WP_003746061.1.
- H+ + NADPH + Trans-3-cis-9-palmitoleoyl-[acyl-carrier protein] → Cis-hexadec-9-enoyl-[acyl-carrier protein] (n-C16:1) + NADP+ in the cytosol. Enoyl-[acyl-carrier-protein] reductase (NADPH) (n-C16:1) (EC 1.3.1.10), encoded by WP_003748060.1.
- H+ + NADPH + Trans-Hexadec-2-enoyl-[acyl-carrier protein] → NADP+ + Palmitoyl-ACP (n-C16:0ACP) in the cytosol. Enoyl-[acyl-carrier-protein] reductase (NADPH) (n-C16:0) (EC 1.3.1.10), encoded by WP_003748060.1.
- H+ + NADPH + Trans-Tetradec-2-enoyl-[acyl-carrier protein] → Myristoyl-ACP (n-C14:0ACP) + NADP+ in the cytosol. Enoyl-[acyl-carrier-protein] reductase (NADPH) (n-C14:0) (EC 2.3.1.86), encoded by WP_003748060.1.
- H+ + NADPH + Trans-Dodec-2-enoyl-[acyl-carrier protein] → Dodecanoyl-ACP (n-C12:0ACP) + NADP+ in the cytosol. Enoyl-[acyl-carrier-protein] reductase (NADPH) (n-C12:0) (EC 2.3.1.86), encoded by WP_003748060.1.
- H+ + NADPH + Trans-Dec-2-enoyl-[acyl-carrier protein] → Decanoyl-ACP (n-C10:0ACP) + NADP+ in the cytosol. Enoyl-[acyl-carrier-protein] reductase (NADPH) (n-C10:0) (EC 2.3.1.86), encoded by WP_003748060.1.
- Trans-Dec-2-enoyl-[acyl-carrier protein] ⇌ Cis-dec-3-enoyl-[acyl-carrier protein] (n-C10:1) in the cytosol. Trans-2-decenoyl-ACP isomerase, no gene assigned.
- Cis-dec-3-enoyl-[acyl-carrier protein] (n-C10:1) + H+ + Malonyl-[acyl-carrier protein] → 3-oxo-cis-dodec-5-enoyl-[acyl-carrier protein] + Acyl carrier protein + CO2 in the cytosol. 3-oxoacyl-[acyl-carrier-protein] synthase (n-C12:1) (EC 2.3.1.41), encoded by WP_003747360.1 or WP_003748072.1 or WP_003748928.1 or WP_036493600.1.
- 3-oxo-cis-dodec-5-enoyl-[acyl-carrier protein] + H+ + NADPH → (R)-3-hydroxy-cis-dodec-5-enoyl-[acyl-carrier protein] + NADP+ in the cytosol. 3-oxoacyl-[acyl-carrier-protein] reductase (n-C12:1) (EC 1.1.1.100), encoded by WP_003748942.1.
- (R)-3-hydroxy-cis-dodec-5-enoyl-[acyl-carrier protein] → H2O + Trans-3-cis-5-dodecenoyl-[acyl-carrier protein] in the cytosol. 3-hydroxyacyl-[acyl-carrier-protein] dehydratase (n-C12:1) (EC 4.2.1.61), encoded by WP_003681704.1.
- H+ + NADH + Trans-3-cis-5-dodecenoyl-[acyl-carrier protein] → Cis-dodec-5-enoyl-[acyl-carrier protein] (n-C12:1) + NAD+ in the cytosol. Enoyl-[acyl-carrier-protein] reductase (NADH) (n-C12:1) (EC 1.3.1.9), encoded by WP_003748060.1.
- Cis-dodec-5-enoyl-[acyl-carrier protein] (n-C12:1) + H+ + Malonyl-[acyl-carrier protein] → 3-oxo-cis-myristol-7-eoyl-[acyl-carrier protein] + Acyl carrier protein + CO2 in the cytosol. 3-oxoacyl-[acyl-carrier-protein] synthase (n-C14:1) (EC 2.3.1.41), encoded by WP_003747360.1 or WP_003748072.1 or WP_003748928.1 or WP_036493600.1.
- 3-oxo-cis-myristol-7-eoyl-[acyl-carrier protein] + H+ + NADPH → (R)-3-hydroxy-cis-myristol-7-eoyl-[acyl-carrier protein] + NADP+ in the cytosol. 3-oxoacyl-[acyl-carrier-protein] reductase (n-C14:1) (EC 1.1.1.100), encoded by WP_003748942.1.
- (R)-3-hydroxy-cis-myristol-7-eoyl-[acyl-carrier protein] → H2O + Trans-3-cis-7-myristoleoyl-[acyl-carrier protein] in the cytosol. 3-hydroxyacyl-[acyl-carrier-protein] dehydratase (n-C14:1) (EC 4.2.1.61), encoded by WP_003681704.1.
- H+ + NADH + Trans-3-cis-7-myristoleoyl-[acyl-carrier protein] → NAD+ + Cis-tetradec-7-enoyl-[acyl-carrier protein] (n-C14:1) in the cytosol. Enoyl-[acyl-carrier-protein] reductase (NADH) (n-C14:1) (EC 1.3.1.9), encoded by WP_003748060.1.
- H+ + NADPH + Trans-3-cis-7-myristoleoyl-[acyl-carrier protein] → NADP+ + Cis-tetradec-7-enoyl-[acyl-carrier protein] (n-C14:1) in the cytosol. Enoyl-[acyl-carrier-protein] reductase (NADPH) (n-C14:1) (EC 1.3.1.10), encoded by WP_003748060.1.
- H+ + NADPH + Trans-3-cis-5-dodecenoyl-[acyl-carrier protein] → Cis-dodec-5-enoyl-[acyl-carrier protein] (n-C12:1) + NADP+ in the cytosol. Enoyl-[acyl-carrier-protein] reductase (NADPH) (n-C12:1) (EC 1.3.1.10), encoded by WP_003748060.1.
- H+ + NADPH + Trans-Oct-2-enoyl-[acyl-carrier protein] → NADP+ + Octanoyl-ACP (n-C8:0ACP) in the cytosol. Enoyl-[acyl-carrier-protein] reductase (NADPH) (n-C8:0) (EC 2.3.1.86), encoded by WP_003748060.1.
- H+ + NADPH + Trans-Hex-2-enoyl-[acyl-carrier protein] → Hexanoyl-ACP (n-C6:0ACP) + NADP+ in the cytosol. Enoyl-[acyl-carrier-protein] reductase (NADPH) (n-C6:0) (EC 2.3.1.86), encoded by WP_003748060.1.
- But-2-enoyl-[acyl-carrier protein] + H+ + NADPH → Butyryl-ACP (n-C4:0ACP) + NADP+ in the cytosol. Enoyl-[acyl-carrier-protein] reductase (NADPH) (n-C4:0) (EC 2.3.1.86), encoded by WP_003748060.1.
- 2 D-Alanine + ATP ⇌ ADP + D-Alanyl-D-alanine + H+ + Phosphate in the cytosol. D-alanine-D-alanine ligase (reversible) (EC 6.3.2.4), encoded by WP_003748301.1.
- D-Alanyl-D-alanine + ATP + UDP-N-acetylmuramoyl-L-alanyl-D-gamma-glutamyl-meso-2,6-diaminopimelate → ADP + H+ + Phosphate + UDP-N-acetylmuramoyl-L-alanyl-D-glutamyl-meso-2,6-diaminopimeloyl-D-alanyl-D-alanine in the cytosol. UDP-N-acetylmuramoyl-L-alanyl-D-glutamyl-meso-2,6-diaminopimeloyl-D-alanyl-D-alanine synthetase (EC 6.3.2.10), encoded by WP_003748281.1.
- Undecaprenyl phosphate + UDP-N-acetylmuramoyl-L-alanyl-D-glutamyl-meso-2,6-diaminopimeloyl-D-alanyl-D-alanine → Undecaprenyl-diphospho-N-acetylmuramoyl-L-alanyl-D-glutamyl-meso-2,6-diaminopimeloyl-D-alanyl-D-alanine + UMP in the cytosol. Phospho-N-acetylmuramoyl-pentapeptide-transferase (meso-2,6-diaminopimelate) (EC 2.7.8.13), encoded by WP_003685861.1.
- UDP-N-acetyl-D-glucosamine + Undecaprenyl-diphospho-N-acetylmuramoyl-L-alanyl-D-glutamyl-meso-2,6-diaminopimeloyl-D-alanyl-D-alanine → H+ + Undecaprenyl-diphospho-N-acetylmuramoyl-(N-acetylglucosamine)-L-ala-D-glu-meso-2,6-diaminopimeloyl-D-ala-D-ala + UDP in the cytosol. UDP-N-acetylglucosamine-N-acetylmuramyl-(pentapeptide)pyrophosphoryl-undecaprenol N-acetylglucosamine transferase (EC 2.4.1.227), encoded by WP_003748297.1.
- ATP [cytosol] + CoA [cytosol] + Decanoate (n-C10:0) [periplasm] + H+ [periplasm] → AMP [cytosol] + Decanoyl-CoA (n-C10:0CoA) [cytosol] + H+ [cytosol] + Diphosphate [cytosol]. Fatty-acid-CoA ligase (decanoate transport via vectoral Co-A coupling), encoded by WP_003745929.1.
- Decanoyl-CoA (n-C10:0CoA) + H2O → CoA + Decanoate (n-C10:0) + H+ in the cytosol. Fatty-acid-CoA thioesterase (decanoate) (EC 3.1.2.2), no gene assigned.
- ATP [cytosol] + CoA [cytosol] + Dodecanoate (n-C12:0) [periplasm] + H+ [periplasm] → AMP [cytosol] + Dodecanoyl-CoA (n-C12:0CoA) [cytosol] + H+ [cytosol] + Diphosphate [cytosol]. Fatty-acid-CoA ligase (dodecanoate transport via vectoral Co-A coupling), encoded by WP_003745929.1.
- Dodecanoyl-CoA (n-C12:0CoA) + H2O → CoA + Dodecanoate (n-C12:0) + H+ in the cytosol. Fatty-acid-CoA thioesterase (dodecanoate) (EC 3.1.2.2), no gene assigned.
- ATP [cytosol] + CoA [cytosol] + H+ [periplasm] + Tetradecanoate (n-C14:0) [periplasm] → AMP [cytosol] + H+ [cytosol] + Diphosphate [cytosol] + Tetradecanoyl-CoA (n-C14:0CoA) [cytosol]. Fatty-acid-CoA ligase (tetradecanoate transport via vectoral Co-A coupling), encoded by WP_003745929.1.
- H2O + Tetradecanoyl-CoA (n-C14:0CoA) → CoA + H+ + Tetradecanoate (n-C14:0) in the cytosol. Fatty-acid-CoA thioesterase (tetradecanoate) (EC 3.1.2.2), encoded by WP_003746615.1.
- ATP [cytosol] + CoA [cytosol] + H+ [periplasm] + Tetradecenoate (n-C14:1) [periplasm] → AMP [cytosol] + H+ [cytosol] + Diphosphate [cytosol] + Tetradecenoyl-CoA (n-C14:1CoA) [cytosol]. Fatty-acid-CoA ligase (tetradecenoate transport via vectoral Co-A coupling), encoded by WP_003745929.1.
- H2O + Tetradecenoyl-CoA (n-C14:1CoA) → CoA + H+ + Tetradecenoate (n-C14:1) in the cytosol. Fatty-acid-CoA thioesterase (tetradecenoate), no gene assigned.
- ATP [cytosol] + CoA [cytosol] + H+ [periplasm] + Hexadecanoate (n-C16:0) [periplasm] → AMP [cytosol] + H+ [cytosol] + Palmitoyl-CoA (n-C16:0CoA) [cytosol] + Diphosphate [cytosol]. Fatty-acid-CoA ligase (hexadecanoate transport via vectoral Co-A coupling), encoded by WP_003745929.1.
- H2O + Palmitoyl-CoA (n-C16:0CoA) → CoA + H+ + Hexadecanoate (n-C16:0) in the cytosol. Fatty-acid-CoA thioesterase (hexadecanoate) (EC 3.1.2.22), encoded by WP_003746615.1.
- ATP [cytosol] + CoA [cytosol] + H+ [periplasm] + Hexadecenoate (n-C16:1) [periplasm] → AMP [cytosol] + H+ [cytosol] + Hexadecenoyl-CoA (n-C16:1CoA) [cytosol] + Diphosphate [cytosol]. Fatty-acid-CoA ligase (hexadecenoate transport via vectoral Co-A coupling), encoded by WP_003745929.1.
- H2O + Hexadecenoyl-CoA (n-C16:1CoA) → CoA + H+ + Hexadecenoate (n-C16:1) in the cytosol. Fatty-acid-CoA thioesterase (hexadecenoate), encoded by WP_003746615.1.
- ATP [cytosol] + CoA [cytosol] + H+ [periplasm] + Octadecanoate (n-C18:0) [periplasm] → AMP [cytosol] + H+ [cytosol] + Diphosphate [cytosol] + Stearoyl-CoA (n-C18:0CoA) [cytosol]. Fatty-acid-CoA ligase (octadecanoate transport via vectoral Co-A coupling), encoded by WP_003745929.1.
- H2O + Stearoyl-CoA (n-C18:0CoA) → CoA + H+ + Octadecanoate (n-C18:0) in the cytosol. Fatty-acid-CoA thioesterase (octadecanoate) (EC 3.1.2.2), no gene assigned.
- ATP [cytosol] + CoA [cytosol] + H+ [periplasm] + Octadecenoate (n-C18:1) [periplasm] → AMP [cytosol] + H+ [cytosol] + Octadecenoyl-CoA (n-C18:1CoA) [cytosol] + Diphosphate [cytosol]. Fatty-acid-CoA ligase (octadecenoate transport via vectoral Co-A coupling), encoded by WP_003745929.1.
- H2O + Octadecenoyl-CoA (n-C18:1CoA) → CoA + H+ + Octadecenoate (n-C18:1) in the cytosol. Fatty-acid-CoA thioesterase (octadecenoate), no gene assigned.
- ATP [cytosol] + CoA [cytosol] + H+ [periplasm] + Hexanoate (n-C6:0) [periplasm] → AMP [cytosol] + H+ [cytosol] + Hexanoyl-CoA (n-C6:0CoA) [cytosol] + Diphosphate [cytosol]. Fatty-acid-CoA ligase (hexanoate transport via vectoral Co-A coupling), encoded by WP_003745929.1.
- H2O + Hexanoyl-CoA (n-C6:0CoA) → CoA + H+ + Hexanoate (n-C6:0) in the cytosol. Fatty-acid-CoA thioesterase (hexanoate), no gene assigned.
- ATP [cytosol] + CoA [cytosol] + H+ [periplasm] + Octanoate (n-C8:0) [periplasm] → AMP [cytosol] + H+ [cytosol] + Octanoyl-CoA (n-C8:0CoA) [cytosol] + Diphosphate [cytosol]. Fatty-acid-CoA ligase (octanoate transport via vectoral Co-A coupling), encoded by WP_003745929.1.
- H2O + Octanoyl-CoA (n-C8:0CoA) → CoA + H+ + Octanoate (n-C8:0) in the cytosol. Fatty-acid-CoA thioesterase (octanoate), no gene assigned.
- Acetyl-CoA + D-Glucosamine 1-phosphate → N-Acetyl-D-glucosamine 1-phosphate + CoA + H+ in the cytosol. Glucosamine-1-phosphate N-acetyltransferase (EC 2.3.1.157), encoded by WP_003747676.1.
- N-Acetyl-D-glucosamine 1-phosphate + H+ + UTP → Diphosphate + UDP-N-acetyl-D-glucosamine in the cytosol. UDP-N-acetylglucosamine diphosphorylase (EC 2.7.7.23), encoded by WP_003747676.1.
- Phosphoenolpyruvate + UDP-N-acetyl-D-glucosamine → Phosphate + UDP-N-acetyl-3-O-(1-carboxyvinyl)-D-glucosamine in the cytosol. UDP-N-acetylglucosamine 1-carboxyvinyltransferase (EC 2.5.1.7), encoded by WP_003747808.1.
- H+ + NADPH + UDP-N-acetyl-3-O-(1-carboxyvinyl)-D-glucosamine → NADP+ + UDP-N-acetylmuramate in the cytosol. UDP-N-acetylenolpyruvoylglucosamine reductase (EC 1.3.1.98), encoded by WP_003746359.1.
- L-Alanine + ATP + UDP-N-acetylmuramate → ADP + H+ + Phosphate + UDP-N-acetylmuramoyl-L-alanine in the cytosol. UDP-N-acetylmuramoyl-L-alanine synthetase (EC 6.3.2.8), encoded by WP_003748299.1.
- ATP + D-Glutamate + UDP-N-acetylmuramoyl-L-alanine → ADP + H+ + Phosphate + UDP-N-acetylmuramoyl-L-alanyl-D-glutamate in the cytosol. UDP-N-acetylmuramoyl-L-alanyl-D-glutamate synthetase (EC 6.3.2.9), encoded by WP_003748291.1.
- Meso-2,6-Diaminoheptanedioate + ATP + UDP-N-acetylmuramoyl-L-alanyl-D-glutamate → ADP + H+ + Phosphate + UDP-N-acetylmuramoyl-L-alanyl-D-gamma-glutamyl-meso-2,6-diaminopimelate in the cytosol. UDP-N-acetylmuramoyl-L-alanyl-D-glutamyl-meso-2,6-diaminopimelate synthetase (EC 6.3.2.13), encoded by WP_003748271.1.
- DTTP + D-Glucose 1-phosphate + H+ → DTDPglucose + Diphosphate in the cytosol. Glucose-1-phosphate thymidylyltransferase (EC 2.7.7.24), encoded by WP_003747969.1.
- DTDPglucose → DTDP-4-dehydro-6-deoxy-D-glucose + H2O in the cytosol. DTDPglucose 4,6-dehydratase (EC 4.2.1.46), encoded by WP_003747970.1.
- DTDP-4-dehydro-6-deoxy-D-glucose → DTDP-4-dehydro-6-deoxy-L-mannose in the cytosol. DTDP-4-dehydrorhamnose 3,5-epimerase (EC 5.1.3.13), encoded by WP_036493968.1.
- DTDP-4-dehydro-6-deoxy-L-mannose + H+ + NADPH → DTDP-L-rhamnose + NADP+ in the cytosol. DTDP-4-dehydrorhamnose reductase (EC 1.1.1.133), encoded by WP_003746969.1.
- D-Glucose 1-phosphate + H+ + UTP → Diphosphate + UDPglucose in the cytosol. UTP-glucose-1-phosphate uridylyltransferase (irreversible) (EC 2.7.7.9), encoded by WP_003747291.1.
- H2O + 2 NAD+ + UDPglucose → 3 H+ + 2 NADH + UDP-D-glucuronate in the cytosol. UDPglucose 6-dehydrogenase (EC 1.1.1.22), encoded by WP_003748983.1.
- GDP-D-mannose + H2O → GMP + 2 H+ + D-Mannose 1-phosphate in the cytosol. GDP-mannose phyrophosphatase (EC 3.6.1.21), no gene assigned.
- D-Fructose 6-phosphate + L-Glutamine → D-Glucosamine 6-phosphate + L-Glutamate in the cytosol. Glutamine-fructose-6-phosphate transaminase (EC 2.6.1.16), encoded by WP_003747670.1.
- D-Glucosamine 1-phosphate ⇌ D-Glucosamine 6-phosphate in the cytosol. Phosphoglucosamine mutase (EC 5.4.2.10), encoded by WP_003747557.1.
- D-Glutamate ⇌ L-Glutamate in the cytosol. Glutamate racemase (EC 5.1.1.3), encoded by WP_003747483.1.
- H2O + 1D-myo-Inositol 1-phosphate → Myo-Inositol + Phosphate in the cytosol. Myo-inositol 1-phosphatase (EC 3.1.3.25), encoded by WP_003746042.1 or WP_003748211.1.
- H2O + Undecaprenyl diphosphate → H+ + Phosphate + Undecaprenyl phosphate in the cytosol. Undecaprenyl-diphosphatase, encoded by WP_003745528.1.

Genes: WP_003681704.1, WP_003748942.1, WP_003747360.1, WP_003748072.1, WP_003748928.1, WP_036493600.1, WP_003746061.1, WP_003748301.1, WP_003748060.1, WP_003746615.1, WP_003745929.1, WP_003747676.1, WP_003747969.1, WP_003747291.1, WP_003747670.1, WP_003747483.1, WP_003746042.1, WP_003748211.1, WP_003685861.1, WP_003747557.1, WP_036493968.1, WP_003746969.1, WP_003747970.1, WP_003748271.1, WP_003747808.1, WP_003748297.1, WP_003748291.1, WP_003748299.1, WP_003746359.1, WP_003745528.1, WP_003748983.1, WP_003748281.1